Alternate Carbon Metabolism in an organism or community that the file does not name
Subsystem of iFpraus_v_1_0 (TimBlokker/Metabolic_modeling), a genome-scale metabolic model of an organism or community that the file does not name. It holds 44 reactions and 56 genes.

reaction | equation | compartment | EC | gene rule | PMID
5DGLCNR: 5-dehydro-D-gluconate reductase | H+ + NADPH + 5-Dehydro-D-gluconate <=> NADP+ + D-Gluconate | cytoplasm | 1.1.1.69 | FAEPRAA2165_01091 or FAEPRAA2165_03530 | -
6PHBG: 6-phospho-beta-glucosidase | H2O + Salicin 6-phosphate => 2-(Hydroxymethyl)phenol + D-Glucose 6-phosphate | cytoplasm | 3.2.1.86 | FAEPRAA2165_00425 or FAEPRAA2165_01165 | -
AB6PGH: Arbutin 6-phosphate glucohydrolase | H2O + Arbutin 6-phosphate => D-Glucose 6-phosphate + Hydroquinone | cytoplasm | 3.2.1.86 | FAEPRAA2165_00425 or FAEPRAA2165_01165 | -
ACACT2r: acetyl-CoA C-acyltransferase (butanoyl-CoA) (r) | Acetyl-CoA + Butanoyl-CoA <=> CoA + 3-Oxohexanoyl-CoA | cytoplasm | 2.3.1.16 | FAEPRAA2165_01578 | -
ACACT3r: acetyl-CoA C-acyltransferase (hexanoyl-CoA) (r) | Acetyl-CoA + Hexanoyl-CoA (n-C6:0CoA) <=> CoA + 3-Oxooctanoyl-CoA | cytoplasm | 2.3.1.16 | FAEPRAA2165_01578 | -
ACACT4r: acetyl-CoA C-acyltransferase (octanoyl-CoA) (r) | Acetyl-CoA + Octanoyl-CoA (n-C8:0CoA) <=> CoA + 3-Oxodecanoyl-CoA | cytoplasm | 2.3.1.16 | FAEPRAA2165_01578 | -
ACACT5r: acetyl-CoA C-acyltransferase (decanoyl-CoA) (r) | Acetyl-CoA + Decanoyl-CoA (n-C10:0CoA) <=> CoA + 3-Oxododecanoyl-CoA | cytoplasm | 2.3.1.16 | FAEPRAA2165_01578 | -
ACACT6r: acetyl-CoA C-acyltransferase (dodecanoyl-CoA) (r) | Acetyl-CoA + Dodecanoyl-CoA (n-C12:0CoA) <=> CoA + 3-Oxotetradecanoyl-CoA | cytoplasm | 2.3.1.16 | FAEPRAA2165_01578 | -
ACACT7r: acetyl-CoA C-acyltransferase (tetradecanoyl-CoA) (r) | Acetyl-CoA + Tetradecanoyl-CoA (n-C14:0CoA) <=> CoA + 3-Oxohexadecanoyl-CoA | cytoplasm | 2.3.1.16 | FAEPRAA2165_01578 | -
AMAA: N-acetylmuramoyl-L-alanine amidase | H2O + N-Acetyl-D-muramoyl-L-alanine => L-Alanine + N-Acetyl-D-muramoate | cytoplasm | 3.5.1.28 | FAEPRAA2165_01927 or FAEPRAA2165_02336 | -
AMALT1: Amylomaltase (maltotriose) | Maltose + Maltotriose => D-Glucose + Maltotetraose | cytoplasm | 2.4.1.25 | FAEPRAA2165_02644 or FAEPRAA2165_01982 | -
CEPA: cellobiose phosphorylase | phosphate + cellobiose <=> D-Glucose + D-Glucose 1-phosphate | cytoplasm | 2.4.1.20 | FAEPRAA2165_03089 | -
GALM1r: aldose 1-epimerase (glucose), reversible | beta D-glucose <=> D-Glucose | cytoplasm | 5.1.3.3 | FAEPRAA2165_00218 or FAEPRAA2165_01099 | -
AMALT2: Amylomaltase (maltotetraose) | Maltose + Maltotetraose => D-Glucose + Maltopentaose | cytoplasm | 2.4.1.25 | FAEPRAA2165_02644 or FAEPRAA2165_01982 | -
AMALT3: Amylomaltase (maltopentaose) | Maltose + Maltopentaose => D-Glucose + Maltohexaose | cytoplasm | 2.4.1.25 | FAEPRAA2165_02644 or FAEPRAA2165_01982 | -
AMALT4: Amylomaltase (maltohexaose) | Maltose + Maltohexaose => D-Glucose + Maltoheptaose | cytoplasm | 2.4.1.25 | FAEPRAA2165_02644 or FAEPRAA2165_01982 | -
FBA3: Sedoheptulose 1,7-bisphosphate D-glyceraldehyde-3-phosphate-lyase | Sedoheptulose 1,7-bisphosphate <=> Dihydroxyacetone phosphate + D-Erythrose 4-phosphate | cytoplasm | 4.1.2.13 | FAEPRAA2165_03016 | -
G3PD2: glycerol-3-phosphate dehydrogenase (NADP) | NADP+ + Glycerol 3-phosphate <=> H+ + NADPH + Dihydroxyacetone phosphate | cytoplasm | 1.1.1.94 | FAEPRAA2165_01217 | -
FRUpts: D-fructose transport via PEP:Pyr PTS | Phosphoenolpyruvate [cytoplasm] + D-Fructose [extracellular] => pyruvate [cytoplasm] + D-Fructose 1-phosphate [cytoplasm] | several | - | FAEPRAA2165_00111 and FAEPRAA2165_00675 and FAEPRAA2165_00673 and FAEPRAA2165_00736 | -
FRUK: fructose-1-phosphate kinase | ATP(4-) + D-Fructose 1-phosphate => H+ + ADP + D-Fructose 1,6-bisphosphate | cytoplasm | 2.7.1.56 | FAEPRAA2165_00735 | -
GALCTND: galactonate dehydratase | D-Galactonate => H2O + 2-Dehydro-3-deoxy-D-galactonate | cytoplasm | 4.2.1.140, 4.2.1.6 | FAEPRAA2165_01782 | -
GLCP: glycogen phosphorylase | phosphate + Glycogen => D-Glucose 1-phosphate | cytoplasm | 2.4.1.1 | FAEPRAA2165_01408 or FAEPRAA2165_03203 | -
HPYRRx: Hydroxypyruvate reductase (NADH) | H+ + NADH + Hydroxypyruvate => NAD+ + (R)-Glycerate | cytoplasm | 1.1.1.26, 1.1.1.29, 1.1.1.81 | FAEPRAA2165_02915 | -
LACZ: b-galactosidase | H2O + Lactose => D-Glucose + D-Galactose | cytoplasm | 3.2.1.23 | FAEPRAA2165_00151 or FAEPRAA2165_00636 or FAEPRAA2165_00668 or FAEPRAA2165_00804 or FAEPRAA2165_02254 or FAEPRAA2165_02537 | -
GALK: galactokinase | ATP(4-) + D-Galactose => H+ + ADP + alpha-D-Galactose 1-phosphate | cytoplasm | 2.7.1.6 | FAEPRAA2165_00770 or FAEPRAA2165_02043 | -
GALT: galactose-1-phosphate uridylyltransferase | H+ + UTP + alpha-D-Galactose 1-phosphate <=> Diphosphate + UDPgalactose | cytoplasm | 2.7.7.10 | FAEPRAA2165_00771 | -
UDPG4E: UDPglucose 4-epimerase | UDPglucose <=> UDPgalactose | cytoplasm | 5.1.3.2 | FAEPRAA2165_00216 or FAEPRAA2165_00980 | -
LCARS: lacaldehyde reductase (S-propane-1,2-diol forming) | H+ + NADH + L-Lactaldehyde <=> NAD+ + (S)-Propane-1,2-diol | cytoplasm | 1.1.1.77 | FAEPRAA2165_01852 | -
MALTATr: maltose O-acetyltransferase | Acetyl-CoA + Maltose <=> CoA + Acetyl-maltose | cytoplasm | 2.3.1.79 | FAEPRAA2165_02581 | -
OBTFL: 2-Oxobutanoate formate lyase | CoA + 2-Oxobutanoate => Formate + Propanoyl-CoA | cytoplasm | 2.3.1.54 | FAEPRAA2165_02890 | -
PTA2: Phosphate acetyltransferase | phosphate + Propanoyl-CoA => CoA + Propanoyl phosphate | cytoplasm | 2.3.1.8 | FAEPRAA2165_01225 | -
PPAKr: Propionate kinase | ADP + Propanoyl phosphate <=> ATP(4-) + Propionate (n-C3:0) | cytoplasm | 2.7.2.1 | FAEPRAA2165_02497 | -
CELLBK: beta-glucoside kinase, cellobiose kinase | ATP(4-) + cellobiose => H+ + ADP + 6-Phospho-beta-D-glucosyl-(1,4)-D-glucose | cytoplasm | 2.7.1.85 | FAEPRAA2165_03524 | -
BGLA1: 6-phospho-beta-glucosidase | H2O + 6-Phospho-beta-D-glucosyl-(1,4)-D-glucose => D-Glucose 6-phosphate + D-Glucose | cytoplasm | 3.2.1.86 | FAEPRAA2165_00425 or FAEPRAA2165_01165 | -
HEX7: hexokinase (D-fructose:ATP) | ATP(4-) + D-Fructose => H+ + ADP + D-Fructose 6-phosphate | cytoplasm | 2.7.1.1, 2.7.1.4 | FAEPRAA2165_02768 or FAEPRAA2165_03011 | -
PFK_2: Phosphofructokinase | ATP(4-) + D-Tagatose 6-phosphate => H+ + ADP + D-Tagatose 1,6-biphosphate | cytoplasm | 2.7.1.11 | (FAEPRAA2165_02357 and FAEPRAA2165_02358) or (FAEPRAA2165_02475 and FAEPRAA2165_02477 and FAEPRAA2165_00735) | -
PGLYCP: Phosphoglycolate phosphatase | H2O + 2-Phosphoglycolate => phosphate + Glycolate | cytoplasm | 3.1.3.18 | FAEPRAA2165_00278 or FAEPRAA2165_01656 or FAEPRAA2165_02452 | -
PMANM: phosphomannomutase | D-Mannose 1-phosphate <=> D-Mannose 6-phosphate | cytoplasm | 5.4.2.8 | FAEPRAA2165_01951 | -
PPM: phosphopentomutase | alpha-D-Ribose 1-phosphate <=> alpha-D-Ribose 5-phosphate | cytoplasm | 5.4.2.7 | FAEPRAA2165_00965 | -
PPM2: phosphopentomutase 2 (deoxyribose) | 2-Deoxy-D-ribose 1-phosphate <=> 2-Deoxy-D-ribose 5-phosphate | cytoplasm | 5.4.2.7 | FAEPRAA2165_00965 | -
TARTD: L(+)-tartrate dehydratase | L-tartrate => H2O + Oxaloacetate | cytoplasm | 4.2.1.32 | FAEPRAA2165_03472 and FAEPRAA2165_03471 | -
TAUDO: Taurine dioxygenase | 2-Oxoglutarate + O2 + Taurine => H+ + CO2 + Sulfite + Succinate + Aminoacetaldehyde | cytoplasm | 1.14.11.17 | FAEPRAA2165_03017 | -
GLYOX: hydroxyacylglutathione hydrolase | H2O + (R)-S-Lactoylglutathione => H+ + Reduced glutathione + D-Lactate | cytoplasm | 3.1.2.6 | FAEPRAA2165_01962 | -
LGTHL: lactoylglutathione lyase | Reduced glutathione + Methylglyoxal => (R)-S-Lactoylglutathione | cytoplasm | 4.4.1.5 | FAEPRAA2165_02799 | -

Genes: FAEPRAA2165_01091, FAEPRAA2165_03530, FAEPRAA2165_00425, FAEPRAA2165_01165, FAEPRAA2165_01578, FAEPRAA2165_01927, FAEPRAA2165_02336, FAEPRAA2165_02644, FAEPRAA2165_01982, FAEPRAA2165_03524, FAEPRAA2165_03089, FAEPRAA2165_03016, FAEPRAA2165_00735, FAEPRAA2165_00111, FAEPRAA2165_00675, FAEPRAA2165_00673, FAEPRAA2165_00736, FAEPRAA2165_01217, FAEPRAA2165_01782, FAEPRAA2165_00770, FAEPRAA2165_02043, FAEPRAA2165_00218, FAEPRAA2165_01099, FAEPRAA2165_00771, FAEPRAA2165_01408, FAEPRAA2165_03203, FAEPRAA2165_01962, FAEPRAA2165_02768, FAEPRAA2165_03011, FAEPRAA2165_02915, FAEPRAA2165_00151, FAEPRAA2165_00636, FAEPRAA2165_00668, FAEPRAA2165_00804, FAEPRAA2165_02254, FAEPRAA2165_02537, FAEPRAA2165_01852, FAEPRAA2165_02799, FAEPRAA2165_02581, FAEPRAA2165_02890, FAEPRAA2165_02357, FAEPRAA2165_02358, FAEPRAA2165_02475, FAEPRAA2165_02477, FAEPRAA2165_00278, FAEPRAA2165_01656, FAEPRAA2165_02452, FAEPRAA2165_01951, FAEPRAA2165_02497, FAEPRAA2165_00965, FAEPRAA2165_01225, FAEPRAA2165_03472, FAEPRAA2165_03471, FAEPRAA2165_03017, FAEPRAA2165_00216, FAEPRAA2165_00980